One subsystem of SRR9205675.asm1 (Gibbons-Lab/2021_microbiome_course_data), a genome-scale metabolic model of an organism or community that the file does not name: 3 reactions and 3 genes.
The model file names no subsystems; reactions are grouped by the subsystem or pathway that their identifiers have in BiGG, VMH, KEGG or MetaCyc, so a group may be only a fragment of its pathway.

1. Dihydropyrimidinase (dihydrothymine), EC 3.5.2.2
   5,6-Dihydrothymine + H2O => 3-Ureidoisobutyrate + H+  (cytosol)
   Genes: k141_173_4
   Rhea 37335, 37336; MetaNetX MNXR97433

2. Dihydrouracil dehydrogenase (NADP), EC 1.3.1.2
   5,6-dihydrouracil + NADP+ <=> H+ + NADPH + Uracil  (cytosol)
   Genes: k141_0_5 or (k141_0_5 and k141_169_47)
   Rhea 18093, 18094; KEGG R00978; MetaNetX MNXR97814

3. Dihydrothymin dehydrogenase (NADP), EC 1.3.1.2
   5,6-Dihydrothymine + NADP+ <=> H+ + NADPH + Thymine  (cytosol)
   Genes: k141_0_5 or (k141_0_5 and k141_169_47)
   MetaNetX MNXR97815

Genes: k141_173_4, k141_0_5, k141_169_47

Subsystem: Pyrimidine catabolism